palmitate biosynthesis I (type I fatty acid synthase) in an organism or community that the file does not name
Subsystem of SRR22360834_bin.7 (ParkinsonLab/Chicken_microbiome), a genome-scale metabolic model of an organism or community that the file does not name. It holds 10 reactions and 3 genes.

1. Dodecanoyl-[acyl-carrier-protein] hydrolase, EC 3.1.2.21
   H2O + Dodecanoyl-ACP -> H+ + ACP + ddca  (cytosol)
   Genes: k141_57195_1288_3027

2. acetyl-CoA:[acyl-carrier-protein] S-acetyltransferase, EC 2.3.1.180
   Acetyl-CoA + ACP <-> CoA + Acetyl-ACP  (cytosol)
   Genes: k141_59022_3633_2719

3. Acyl-[acyl-carrier-protein]:malonyl-[acyl-carrier-protein] C-acyltransferase (decarboxylating), EC 2.3.1.180
   H+ + Malonyl-acyl-carrierprotein- + Acetyl-ACP -> CO2 + ACP + Acetoacetyl-ACP  (cytosol)
   Genes: k141_59022_3633_2719

4. Malonyl-CoA:[acyl-carrier-protein] S-malonyltransferase, EC 2.3.1.39
   Malonyl-CoA + ACP -> CoA + Malonyl-acyl-carrierprotein-  (cytosol)
   Genes: k141_59022_2699_1788

5. Octanoyl-[acyl-carrier protein]:malonyl-[acyl-carrier-protein] C-acyltransferase (decarboxylating), EC 2.3.1.180
   H+ + Octanoyl-ACP + Malonyl-acyl-carrierprotein- -> CO2 + 3-oxodecanoyl-acp + ACP  (cytosol)
   Genes: k141_59022_3633_2719

6. Tetradecanoyl-[acyl-carrier protein]:malonyl-[acyl-carrier-protein] C-acyltransferase (decarboxylating), EC 2.3.1.180
   H+ + Malonyl-acyl-carrierprotein- + Myristoyl-ACP -> CO2 + ACP + 3-oxohexadecanoyl-acp  (cytosol)
   Genes: k141_59022_3633_2719

7. dodecanoyl-[acyl-carrier-protein]:malonyl-[acyl-carrier-protein] C-acyltransferase (decarboxylating), EC 2.3.1.180
   H+ + Malonyl-acyl-carrierprotein- + Dodecanoyl-ACP -> CO2 + ACP + 3-oxotetradecanoyl-acp  (cytosol)
   Genes: k141_59022_3633_2719

8. butyryl-[acyl-carrier protein]:malonyl-[acyl-carrier-protein] C-acyltransferase (decarboxylating), EC 2.3.1.180
   H+ + Malonyl-acyl-carrierprotein- + Butyryl-ACP -> CO2 + ACP + 3-Oxohexanoyl-[acp]  (cytosol)
   Genes: k141_59022_3633_2719

9. Decanoyl-[acyl-carrier protein]:malonyl-[acyl-carrier-protein] C-acyltransferase (decarboxylating), EC 2.3.1.180
   H+ + Malonyl-acyl-carrierprotein- + Decanoyl-ACP -> CO2 + ACP + 3-oxododecanoyl-acp  (cytosol)
   Genes: k141_59022_3633_2719

10. hexanoyl-[acyl-carrier protein]:malonyl-[acyl-carrier-protein] C-acyltransferase (decarboxylating), EC 2.3.1.180
   H+ + Malonyl-acyl-carrierprotein- + Hexanoyl-ACP -> CO2 + ACP + 3-oxooctanoyl-acp  (cytosol)
   Genes: k141_59022_3633_2719

Genes: k141_59022_3633_2719, k141_59022_2699_1788, k141_57195_1288_3027